Nicotinate and nicotinamide metabolism - Treponema pallidum subsp. pallidum SS14
KEGG pathway tpp00760
Organism: Treponema pallidum subsp. pallidum SS14 (Prokaryotes > Bacteria > Spirochaetota > Treponema)
Genes are placed on KEGG's reference pathway by orthology. The organism may not use every step.
Class: Metabolism > Metabolism of cofactors and vitamins

Reactions
* Nicotinate D-ribonucleotide <=> Deamino-NAD+. ATP + Nicotinate D-ribonucleotide <=> Diphosphate + Deamino-NAD+ (R03005, EC 2.7.7.18). Catalysed by nicotinate-nucleotide adenylyltransferase: TPASS_0741.
* Deamino-NAD+ => NAD+. ATP + Deamino-NAD+ + L-Glutamine + H2O <=> AMP + Diphosphate + NAD+ + L-Glutamate (R00257, EC 6.3.5.1). Catalysed by NAD+ synthase (glutamine-hydrolysing): nadE (TPASS_0780).
* Nicotinate D-ribonucleotide <=> Nicotinate. Nicotinate D-ribonucleotide + Diphosphate + ADP + Orthophosphate <=> Nicotinate + 5-Phospho-alpha-D-ribose 1-diphosphate + ATP + H2O + H+ (R01724, EC 6.3.4.21). Catalysed by nicotinate phosphoribosyltransferase: TPASS_0628.
* Nicotinate D-ribonucleotide => Nicotinate D-ribonucleoside. Nicotinate D-ribonucleotide + H2O <=> Nicotinate D-ribonucleoside + Orthophosphate (R03346, EC 3.1.3.5). Catalysed by 5'/3'-nucleotidase: TPASS_0419; 5'-nucleotidase / UDP-sugar diphosphatase: ushA (TPASS_0104).
* Nicotinate D-ribonucleoside <=> Nicotinate. Nicotinate D-ribonucleoside + Orthophosphate <=> Nicotinate + alpha-D-Ribose 1-phosphate + H+ (R02295, EC 2.4.2.1). Catalysed by purine-nucleoside phosphorylase: deoD (TPASS_0734).
* Nicotinamide D-ribonucleotide <=> NAD+. ATP + Nicotinamide D-ribonucleotide <=> Diphosphate + NAD+ (R00137, EC 2.7.7.18). Catalysed by nicotinate-nucleotide adenylyltransferase: TPASS_0741.
* NAD+ => NADP+. ATP + NAD+ <=> ADP + NADP+ (R00104, EC 2.7.1.23). Catalysed by NAD+ kinase: TPASS_0441.
* Nicotinamide D-ribonucleotide => Nicotinamide-beta-riboside. Nicotinamide D-ribonucleotide + H2O <=> Nicotinamide-beta-riboside + Orthophosphate (R02323, EC 3.1.3.5). Catalysed by 5'/3'-nucleotidase: TPASS_0419; 5'-nucleotidase / UDP-sugar diphosphatase: ushA.
* Nicotinamide-beta-riboside <=> Nicotinamide. Nicotinamide-beta-riboside + Orthophosphate <=> Nicotinamide + alpha-D-Ribose 1-phosphate (R02294, EC 2.4.2.1). Catalysed by purine-nucleoside phosphorylase: deoD.
